iUTI89_1310 (pascalaldo/bigg_models_data): Threonine and Lysine Metabolism
Organism: an organism or community that the file does not name
19 reactions and 19 genes.

reaction | equation | compartment | EC | gene rule | PMID
aspartate kinase | ATP + L-Aspartate ⇌ 4-Phospho-L-aspartate + ADP | cytosol | 2.7.2.4 | UTI89_C0002 or UTI89_C4525 or UTI89_C4592 | -
aspartate-semialdehyde dehydrogenase | Phosphate + L-Aspartate 4-semialdehyde + NADP+ ⇌ 4-Phospho-L-aspartate + H+ + NADPH | cytosol | 1.2.1.11 | UTI89_C3942 | -
L-allo-threonine dehydrogenase | L-Allo-threonine + NADP+ ⇌ H+ + NADPH + L-2-Amino-3-oxobutanoate | cytosol | 1.1.1.381 | UTI89_C1762 | -
L-2-amino-3-oxobutanoate decarboxylation (spontaneous) | H+ + L-2-Amino-3-oxobutanoate → CO2 + Aminoacetone | cytosol | 1.1.1.381 | none (spontaneous) | -
aminopropanol dehydrogenase reversible | NADH + Aminoacetone + H+ ⇌ 1-Aminopropan-2-ol + NAD+ | cytosol | 1.1.1.75, 2.3.1.37 | UTI89_C4536 | -
homoserine dehydrogenase (NADPH) | NADP+ + L-Homoserine ⇌ H+ + L-Aspartate 4-semialdehyde + NADPH | cytosol | 1.1.1.3 | UTI89_C4525 or UTI89_C0002 | -
dihydrodipicolinate synthase | Pyruvate + L-Aspartate 4-semialdehyde → H+ + 2,3-Dihydrodipicolinate + 2 H2O | cytosol | - | UTI89_C2805 | -
dihydrodipicolinate reductase (NADPH) | H+ + NADPH + 2,3-Dihydrodipicolinate → 2,3,4,5-Tetrahydrodipicolinate + NADP+ | cytosol | 1.3.1.26 | UTI89_C0034 | -
tetrahydrodipicolinate succinylase | Succinyl-CoA + 2,3,4,5-Tetrahydrodipicolinate + H2O → CoA + N-Succinyl-2-L-amino-6-oxoheptanedioate | cytosol | 2.3.1.117 | UTI89_C0180 | -
succinyldiaminopimelate transaminase | N-Succinyl-LL-2,6-diaminoheptanedioate + 2-Oxoglutarate ⇌ N-Succinyl-2-L-amino-6-oxoheptanedioate + L-Glutamate | cytosol | 2.6.1.17 | UTI89_C3862 | -
homoserine kinase | ATP + L-Homoserine → H+ + ADP + O-Phospho-L-homoserine | cytosol | 2.7.1.39 | UTI89_C0003 | -
threonine synthase | O-Phospho-L-homoserine + H2O → Phosphate + L-Threonine | cytosol | 4.2.3.1 | UTI89_C0004 | -
Threonine aldolase | L-Threonine → Glycine + Acetaldehyde | cytosol | - | UTI89_C2870 or UTI89_C0873 | -
phospho-L-threonine phosphatase (periplasmic) | L-Threonine O-3-phosphate + H2O → L-Threonine + Phosphate | periplasm | 3.1.3 | UTI89_C4641 | -
succinyl-diaminopimelate desuccinylase | H2O + N-Succinyl-LL-2,6-diaminoheptanedioate → Succinate + LL-2,6-Diaminoheptanedioate | cytosol | 3.5.1.18 | UTI89_C2798 | -
diaminopimelate epimerase | LL-2,6-Diaminoheptanedioate ⇌ meso-2,6-Diaminoheptanedioate | cytosol | 5.1.1.7 | UTI89_C4372 | -
diaminopimelate decarboxylase | meso-2,6-Diaminoheptanedioate + H+ → CO2 + L-Lysine | cytosol | 4.1.1.20 | UTI89_C3242 | -
lysine decarboxylase | L-Lysine + H+ → CO2 + 1,5-Diaminopentane | cytosol | 4.1.1.18 | UTI89_C0201 | -
L-allo-Threonine Aldolase | L-Allo-threonine → Glycine + Acetaldehyde | cytosol | - | UTI89_C2870 or UTI89_C0873 | -